One subsystem of Path2Models BMID000000141734, a genome-scale metabolic model of Odoribacter splanchnicus (strain ATCC 29572 / DSM 20712 / JCM 15291 / NCTC 10825 / 1651/6): 39 reactions and 62 genes.
The model assigns no subsystems; reactions are grouped by the KEGG pathway of their KEGG reaction, so a group may be only a fragment of its pathway. Arrows are two-way because the pipeline did not curate directions.

1. L-Glutamate:ammonia ligase (ADP-forming), EC 6.3.1.2
   H(+) + L-glutamine zwitterion + ADP + phosphate <=> NH4(+) + ATP + L-glutamate  (intracellular)
   Genes: Odosp_1211 or Odosp_2805 or Odosp_3141 or Odosp_0379 or Odosp_1505 or MetaCyc_GI68_1221_MONOMER or MetaCyc_GI68_2857_MONOMER or MetaCyc_GI68_3198_MONOMER

2. L-Glutamate:NADP+ oxidoreductase (deaminating), EC 1.4.1.13, 1.4.1.2, 1.4.1.3, 1.4.1.4
   H2O + NADP(+) + L-glutamate <=> H(+) + NH4(+) + 2-oxoglutarate + NADPH  (intracellular)
   Genes: Odosp_2250 or Odosp_2826 or Odosp_1327 or Odosp_2707 or Odosp_3285 or MetaCyc_GI68_1343_MONOMER or MetaCyc_GI68_2296_MONOMER or MetaCyc_GI68_2879_MONOMER

3. N2-Acetyl-L-ornithine:2-oxoglutarate aminotransferase, EC 2.6.1.11
   2-oxoglutarate + N(2)-acetyl-L-ornithine zwitterion <=> 2-acetamido-5-oxopentanoate + L-glutamate  (intracellular)
   Genes: Odosp_2809 or MetaCyc_GI68_2861_MONOMER

4. N-acetyl-L-glutamate-5-semialdehyde:NADP+ 5-oxidoreductase (phosphrylating), EC 1.2.1.38
   H(+) + N-acetyl-L-gamma-glutamyl phosphate(3-) + NADPH <=> 2-acetamido-5-oxopentanoate + NADP(+) + phosphate  (intracellular)
   Genes: Odosp_2808 or MetaCyc_GI68_2860_MONOMER

5. (S)-1-pyrroline-5-carboxylate:NADP+ oxidoreductase, EC 1.5.1.12
   2 H2O + (S)-1-pyrroline-5-carboxylate + NADP(+) <=> H(+) + NADPH + L-glutamate  (intracellular)
   Genes: Odosp_1952 or MetaCyc_GI68_1982_MONOMER

6. L-Glutamine amidohydrolase, EC 1.4.1.13, 1.4.7.1, 3.5.1.2, 3.5.1.38, 4.3.3.6, 6.3.5.4, 6.3.5.5
   H2O + L-glutamine zwitterion <=> NH4(+) + L-glutamate  (intracellular)
   Genes: Odosp_0379 or Odosp_1505 or Odosp_1211 or Odosp_2805 or Odosp_3141 or MetaCyc_GI68_961_MONOMER or MetaCyc_GI68_2122_MONOMER or MetaCyc_GI68_3052_MONOMER or MetaCyc_GI68_382_MONOMER or MetaCyc_GI68_1343_MONOMER or MetaCyc_GI68_1523_MONOMER or MetaCyc_GI68_2794_MONOMER

7. (S)-1-pyrroline-5-carboxylate:NAD+ oxidoreductase, EC 1.5.1.-, 1.5.1.12
   2 H2O + (S)-1-pyrroline-5-carboxylate + NAD(+) <=> H(+) + NADH(2-) + L-glutamate  (intracellular)
   Genes: Odosp_1952

8. L-Ornithine:2-oxo-acid aminotransferase, EC 2.6.1.13
   L-ornithinium(1+) + 2-oxoglutarate <=> L-glutamic 5-semialdehyde zwitterion + L-glutamate  (intracellular)
   Genes: Odosp_1414 or MetaCyc_GI68_1430_MONOMER

9. L-Glutamate 5-semialdehyde:NAD+ oxidoreductase, EC 1.5.1.12
   H2O + L-glutamic 5-semialdehyde zwitterion + NAD(+) <=> 2 H(+) + NADH(2-) + L-glutamate  (intracellular)
   Genes: Odosp_1952

10. L-erythro-4-hydroxyglutamate:2-oxoglutarate aminotransferase, EC 2.6.1.1, 2.6.1.23
   2-oxoglutarate + 4-hydroxy-L-glutamate(1-) <=> L-glutamate + D-4-hydroxy-2-oxoglutarate  (intracellular)
   Genes: Odosp_2707 or Odosp_3285

11. D-4-Hydroxy-2-oxoglutarate glyoxylate-lyase, EC 4.1.1.3, 4.1.2.14, 4.1.3.16
   pyruvate + glyoxylate <=> D-4-hydroxy-2-oxoglutarate  (intracellular)
   Genes: Odosp_1052

12. D-Aspartate:2-oxoglutarate aminotransferase, EC 2.6.1.21
   4-hydroxy-L-glutamate(1-) + oxaloacetate <=> D-4-hydroxy-2-oxoglutarate + D-aspartate(1-)  (intracellular)
   Genes: Odosp_2707 or Odosp_3285

13. L-glutamate:NAD+ oxidoreductase (deaminating), EC 1.4.1.2, 1.4.1.3, 1.4.1.4
   H2O + NAD(+) + L-glutamate <=> H(+) + NADH(2-) + NH4(+) + 2-oxoglutarate  (intracellular)
   Genes: Odosp_2250 or Odosp_2826 or Odosp_1327 or Odosp_2707 or Odosp_3285

14. L-1-Pyrroline-3-hydroxy-5-carboxylate:NAD+ oxidoreductase, EC 1.5.1.-, 1.5.1.12
   2 H2O + NAD(+) + 1-pyrroline-3-hydroxy-5-carboxylate <=> H(+) + NADH(2-) + 4-hydroxy-L-glutamate(1-)  (intracellular)
   Genes: Odosp_1952 or MetaCyc_GI68_1982_MONOMER

15. L-1-Pyrroline-3-hydroxy-5-carboxylate:NADP+ oxidoreductase, EC 1.5.1.12
   2 H2O + NADP(+) + 1-pyrroline-3-hydroxy-5-carboxylate <=> H(+) + 4-hydroxy-L-glutamate(1-) + NADPH  (intracellular)
   Genes: Odosp_1952

16. L-erythro-4-Hydroxyglutamate:NAD+ oxidoreductase, EC 1.5.1.12, 1.5.99.8
   H2O + L-4-hydroxyglutamate semialdehyde + NAD(+) <=> 2 H(+) + NADH(2-) + 4-hydroxy-L-glutamate(1-)  (intracellular)
   Genes: Odosp_1952

17. Urea amidohydrolase, EC 3.5.1.5
   2 H(+) + urea + H2O <=> CO(2) + 2 NH4(+)  (intracellular)
   Genes: Odosp_1244 or Odosp_1245 or Odosp_1246 or MetaCyc_GI68_1254_MONOMER or MetaCyc_GI68_1255_MONOMER or MetaCyc_GI68_1256_MONOMER

18. ATP:carbamate phosphotransferase, EC 2.7.2.2
   2 H(+) + carbamoyl phosphate(2-) + ADP <=> CO(2) + NH4(+) + ATP  (intracellular)
   Genes: Odosp_1845 or MetaCyc_GI68_1867_MONOMER

19. L-arginine carboxy-lyase (agmatine-forming), EC 4.1.1.19
   H(+) + L-argininium(1+) <=> CO(2) + agmatinium(2+)  (intracellular)
   Genes: Odosp_2583 or MetaCyc_GI68_2631_MONOMER

20. Agmatine amidinohydrolase, EC 3.5.3.11
   H2O + agmatinium(2+) <=> urea + putrescine  (intracellular)
   Genes: Odosp_2566 or MetaCyc_GI68_2614_MONOMER

21. acetyl-CoA:putrescine N-acetyltransferase, EC 2.3.1.57
   H(+) + N-acetylputrescinium + CoA <=> putrescine + acetyl-CoA(4-)  (intracellular)
   Genes: Odosp_1805

22. acetyl-CoA:L-glutamate N-acetyltransferase, EC 2.1.4.1, 2.3.1.1
   H(+) + CoA + N-acetyl-L-glutamate(2-) <=> acetyl-CoA(4-) + L-glutamate  (intracellular)
   Genes: MetaCyc_GI68_2864_MONOMER

23. N2-Acetyl-L-ornithine:L-glutamate N-acetyltransferase, EC 2.3.1.35
   L-ornithinium(1+) + N-acetyl-L-glutamate(2-) <=> N(2)-acetyl-L-ornithine zwitterion + L-glutamate  (intracellular)
   Genes: Odosp_2811

24. N2-Acetyl-L-ornithine amidohydrolase, EC 3.5.1.14, 3.5.1.16
   H2O + N(2)-acetyl-L-ornithine zwitterion <=> L-ornithinium(1+) + acetate  (intracellular)
   Genes: Odosp_2811 or MetaCyc_GI68_2863_MONOMER

25. Carbamoyl-phosphate:L-ornithine carbamoyltransferase, EC 2.1.3.3
   H(+) + L-citrulline zwitterion + phosphate <=> L-ornithinium(1+) + carbamoyl phosphate(2-)  (intracellular)
   Genes: Odosp_1844 or MetaCyc_GI68_1866_MONOMER

26. L-ornithine ammonia-lyase (cyclizing; L-proline-forming), EC 4.3.1.12
   L-ornithinium(1+) <=> L-proline + NH4(+)  (intracellular)
   Genes: Odosp_2655 or MetaCyc_GI68_2704_MONOMER

27. L-Arginine iminohydrolase, EC 3.5.3.15, 3.5.3.6
   H2O + L-argininium(1+) <=> NH4(+) + L-citrulline zwitterion  (intracellular)
   Genes: Odosp_0151 or MetaCyc_GI68_152_MONOMER

28. L-Citrulline:L-aspartate ligase (AMP-forming), EC 6.3.4.5
   H(+) + diphosphate(3-) + AMP + (N(omega)-L-arginino)succinate(1-) <=> L-citrulline zwitterion + ATP + L-aspartate(1-)  (intracellular)
   Genes: Odosp_2807 or MetaCyc_GI68_2859_MONOMER

29. N-acetyl-L-citrulline amidohydrolase, EC 3.5.1.16, 3.5.1.-
   H2O + N-acetyl-L-citrullinate <=> L-citrulline zwitterion + acetate  (intracellular)
   Genes: Odosp_2811

30. N-Acetylputrescine acetylhydrolase, EC 3.5.1.62
   putrescine + acetate <=> N-acetylputrescinium + H2O  (intracellular)
   Genes: Odosp_1805

31. L-Arginine,NADPH:oxygen oxidoreductase (nitric-oxide-forming), EC 1.14.13.165, 1.14.13.39
   4 H2O + 2 L-citrulline zwitterion + 2 nitric oxide + 3 NADP(+) <=> H(+) + 4 dioxygen + 3 NADPH + 2 L-argininium(1+)  (intracellular)
   Genes: Odosp_0151 or MetaCyc_GI68_1329_MONOMER

32. 2-(Nomega-L-arginino)succinate arginine-lyase (fumarate-forming), EC 4.3.2.1
   L-argininium(1+) + fumarate(2-) <=> (N(omega)-L-arginino)succinate(1-)  (intracellular)
   Genes: Odosp_2812 or MetaCyc_GI68_2864_MONOMER

33. L-Arginine,NADPH:oxygen oxidoreductase (N-(omega)-hydroxyarginine-forming), EC 1.14.13.165, 1.14.13.39
   H(+) + dioxygen + NADPH + L-argininium(1+) <=> H(+) + N(omega)-hydroxyarginine + H2O + NADP(+)  (intracellular)
   Genes: MetaCyc_GI68_1329_MONOMER

34. N-(omega)-Hydroxyarginine,NADPH:oxygen oxidoreductase (nitric-oxide-forming), EC 1.14.13.165, 1.14.13.39
   H(+) + 2 H2O + 2 L-citrulline zwitterion + 2 nitric oxide + NADP(+) <=> 2 H(+) + 2 N(omega)-hydroxyarginine + 2 dioxygen + NADPH  (intracellular)
   Genes: MetaCyc_GI68_1329_MONOMER

35. Carbon-dioxide:ammonia ligase (ADP-forming,carbamate-phosphorylating), EC 6.3.4.16
   3 H(+) + carbamoyl phosphate(2-) + 2 ADP + phosphate <=> CO(2) + NH4(+) + H2O + 2 ATP  (intracellular)
   Genes: Odosp_1845 or MetaCyc_GI68_3052_MONOMER or MetaCyc_GI68_2795_MONOMER

36. carboxyspermidine carboxy-lyase (spermidine-forming), EC 4.1.1.-, 4.1.1.96
   H(+) + carboxyspermidine <=> spermidine(3+) + CO(2)  (intracellular)
   Genes: Odosp_1636

37. carboxynorspermidine carboxy-lyase (norspermidine-forming), EC 4.1.1.-, 4.1.1.96
   H(+) + carboxynorspermidine <=> CO(2) + bis(3-azaniumylpropyl)azanium  (intracellular)
   Genes: Odosp_1636 or MetaCyc_GI68_1655_MONOMER

38. R03314
   H(+) + H2O + (S)-1-pyrroline-5-carboxylate <=> L-glutamic 5-semialdehyde zwitterion  (intracellular)

39. ATP:N-acetyl-L-glutamate 5-phosphotransferase, EC 2.7.2.8
   ATP + N-acetyl-L-glutamate(2-) <=> N-acetyl-L-gamma-glutamyl phosphate(3-) + ADP  (intracellular)
   Genes: Odosp_2810 or MetaCyc_GI68_2862_MONOMER

Subsystem: Arginine and proline metabolism